Glycogen and sucrose metabolism in Synechococcus elongatus PCC 7942 = FACHB-805
Subsystem of syneco_glucose_bofdat (SBGlab/GEM-Synechococcus-elongatus-PCC-7942-iMS837), a genome-scale metabolic model of Synechococcus elongatus PCC 7942 = FACHB-805. It holds 3 reactions and 2 genes.
The model file names no subsystems; reactions are grouped by the subsystem or pathway that their identifiers have in BiGG, VMH, KEGG or MetaCyc, so a group may be only a fragment of its pathway.

1. Sucrose phosphate synthase, EC 2.4.1.14
   D-Fructose 6-phosphate + UDP-glucose => H+ + Sucrose 6-phosphate + UDP  (cytosol)
   Genes: Synpcc7942_0808

2. Sucrose-phosphate phosphatase, EC 3.1.3.24
   H2O + Sucrose 6-phosphate => Orthophosphate + Sucrose  (cytosol)
   Genes: Synpcc7942_0808

3. glycogen synthase ADPGlc 4 units
   4 ADP-glucose <=> 4 ADP + glycogen 4 units linear glucan + 4 H+  (cytosol)
   Genes: Synpcc7942_2518